Bacillus_subtilis_subsp._subtilis_str._168_SEED_model (yw595/SEED): Propanoate metabolism
Organism: Bacillus subtilis subsp. subtilis str. 168
7 reactions and 7 genes.
The model file names no subsystems; reactions are grouped by the subsystem or pathway that their identifiers have in BiGG, VMH, KEGG or MetaCyc, so a group may be only a fragment of its pathway.

reaction | equation | compartment | EC | gene rule | PMID
(2S,3R)-3-Hydroxybutane-1,2,3-tricarboxylate hydro-lyase | Methylisocitrate ⇌ H2O + cis-2-Methylaconitate | cytosol | 4.2.1.99 | peg.1804 | -
2-Hydroxybutane-1,2,3-tricarboxylate hydro-lyase | 2-Methylcitrate ⇌ H2O + cis-2-Methylaconitate | cytosol | 4.2.1.79 | peg.2417 | -
(2S,3R)-3-Hydroxybutane-1,2,3-tricarboxylate pyruvate-lyase | Methylisocitrate ⇌ Pyruvate + Succinate | cytosol | 4.1.3.30 | peg.2416 | -
Glycerone-phosphate phospho-lyase | Glycerone-phosphate → Phosphate + H+ + 2-Oxopropanal | cytosol | 4.2.3.3 | peg.2252 | -
ATP:acetate phosphotransferase | ATP + H+ + Propionate ⇌ ADP + Propionyl phosphate | cytosol | 2.7.2.1 | peg.2950 | -
acetyl-CoA:phosphate acetyltransferase | Phosphate + H+ + Propionyl-CoA ⇌ CoA + Propionyl phosphate | cytosol | 2.3.1.8 | peg.3772 | -
2-Methylcitrate oxaloacetate-lyase | H2O + Oxaloacetate + Propionyl-CoA → CoA + H+ + 2-Methylcitrate | cytosol | 4.1.3.31 | peg.2418 | -

Genes: peg.1804, peg.2416, peg.2252, peg.2417, peg.2950, peg.2418, peg.3772